L-lysine biosynthesis VI in Lancefieldella rimae ATCC 49626
Subsystem of Generated by homology with MetaCyc database (JunGeng/Microbiota-D3), a genome-scale metabolic model of Lancefieldella rimae ATCC 49626. It holds 5 reactions and 5 genes.

1. 4-hydroxy-tetrahydrodipicolinate synthase, EC 4.3.3.7
   L-aspartate 4-semialdehyde + pyruvate => (2S,4S)-4-hydroxy-2,3,4,5-tetrahydrodipicolinate + H+ + H2O  (system)
   Genes: dapA [WP_003148223.1]
   Evidence: PMID 20503968

2. 4-hydroxy-tetrahydrodipicolinate reductase, EC 1.17.1.8
   (2S,4S)-4-hydroxy-2,3,4,5-tetrahydrodipicolinate + NADH-P-OR-NOP + H+ => (S)-2,3,4,5-tetrahydrodipicolinate + NAD(P)+ + H2O  (system)
   Genes: dapB [WP_003148725.1]
   Evidence: PMID 4378965

3. diaminopimelate decarboxylase, EC 4.1.1.20
   meso-diaminopimelate + H+ => CO2 + L-lysine  (system)
   Genes: WP_003148261.1

4. aspartate kinase;aspartokinase, EC 2.7.2.4
   ATP + L-aspartate => ADP + L-aspartyl-4-phosphate  (system)
   Genes: ATORI0001_RS01465 [WP_003148592.1]

5. aspartate semialdehyde dehydrogenase;aspartate-beta-semialdehyde dehydrogenase;aspartate-semialdehyde dehydrogenase, EC 1.2.1.11
   L-aspartate 4-semialdehyde + NADP+ + phosphate <=> L-aspartyl-4-phosphate + NADPH + H+  (system)
   Genes: ATORI0001_RS01460 [WP_050768512.1]